# Glyoxylate and dicarboxylate metabolism - Leptospirillum ferriphilum YSK
KEGG pathway lfp00630
Organism: Leptospirillum ferriphilum YSK (Prokaryotes > Bacteria > Nitrospirota > Leptospirillum)
Genes are placed on KEGG's reference pathway by orthology. The organism may not use every step.
Class: Metabolism > Carbohydrate metabolism

## Reactions
  D-Ribulose 1,5-bisphosphate => 2-Phosphoglycolate + 3-Phospho-D-glycerate. D-Ribulose 1,5-bisphosphate + Oxygen <=> 3-Phospho-D-glycerate + 2-Phosphoglycolate (R03140, EC 4.1.1.39). Catalysed by ribulose-bisphosphate carboxylase large chain: Y981_12960.
  2-Phosphoglycolate => Glycolate. 2-Phosphoglycolate + H2O <=> Glycolate + Orthophosphate (R01334, EC 3.1.3.18). Catalysed by phosphoglycolate phosphatase: Y981_00480, Y981_11125.
  Glycine => L-Serine. 5,10-Methylenetetrahydrofolate + Glycine + H2O <=> Tetrahydrofolate + L-Serine (R00945, EC 2.1.2.1). Catalysed by glycine hydroxymethyltransferase: Y981_12140.
  Glycine => Ammonia. Glycine + Tetrahydrofolate + NAD+ <=> 5,10-Methylenetetrahydrofolate + Ammonia + CO2 + NADH + H+ (R01221, EC 1.4.1.27). Catalysed by glycine cleavage system P protein (glycine dehydrogenase) subunit 1: Y981_01190; glycine cleavage system P protein (glycine dehydrogenase) subunit 2: Y981_01195; dihydrolipoyl dehydrogenase: Y981_00910, Y981_06430; glycine cleavage system T protein (aminomethyltransferase): Y981_01180; glycine cleavage system H protein: Y981_01185.
  Citrate <=> cis-Aconitate. Citrate <=> cis-Aconitate + H2O (R01325, EC 4.2.1.3). Catalysed by aconitate hydratase A / 2-methylisocitrate dehydratase: Y981_03580.
  cis-Aconitate <=> Isocitrate. Isocitrate <=> cis-Aconitate + H2O (R01900, EC 4.2.1.3). Catalysed by aconitate hydratase A / 2-methylisocitrate dehydratase: Y981_03580.
  (S)-Malate <=> Oxaloacetate. (S)-Malate + NAD+ <=> Oxaloacetate + NADH + H+ (R00342, EC 1.1.1.37). Catalysed by malate dehydrogenase: Y981_05230.
  L-Glutamate => L-Glutamine. ATP + L-Glutamate + Ammonia <=> ADP + Orthophosphate + L-Glutamine (R00253, EC 6.3.1.2). Catalysed by glutamine synthetase: Y981_09645.
  D-Glycerate => 2-Phospho-D-glycerate. D-Glycerate + ATP <=> 2-Phospho-D-glycerate + ADP (R08572, EC 2.7.1.165). Catalysed by glycerate 2-kinase: Y981_09795.
  Acetate => Acetyl-CoA. ATP + Acetate + CoA <=> AMP + Diphosphate + Acetyl-CoA (R00235, EC 6.2.1.1). Catalysed by acetyl-CoA synthetase: Y981_00615.

## Modules complete in this genome
  Glycine cleavage system (M00621)
